One subsystem of 2702.506 (emmamglass/bacterialvaginosis_interactions), a genome-scale metabolic model of Gardnerella vaginalis: 4 reactions and 3 genes.
The model file names no subsystems; reactions are grouped by the subsystem or pathway that their identifiers have in BiGG, VMH, KEGG or MetaCyc, so a group may be only a fragment of its pathway.
Gene identifiers with a prefix, such as gvh:HMPREF9231_0304, appear to be sequence matches in KEGG and can belong to other species.

reaction | equation | compartment | EC | gene rule | PMID
Propionyl-Coa Carboxylase | ATP + Propionyl-CoA + H2CO3 -> D-methylmalonyl-CoA + ADP + Phosphate + H+ | cytosol | 6.4.1.3 | gvh:HMPREF9231_0304 or gvg:HMPREF0421_21230 | -
Valine Transaminase | 2-Oxoglutarate + L-Valine <-> L-Glutamate + 3-Methyl-2-oxobutanoate | cytosol | 2.6.1.42, 2.6.1.6 | gvg:HMPREF0421_20722 | -
Isoleucine Transaminase | L-Isoleucine + 2-Oxoglutarate <-> 3MOP + L-Glutamate | cytosol | 2.6.1.42 | gvg:HMPREF0421_20722 | -
BRANCHED-CHAINAMINOTRANSFERLEU-RXN | L-Leucine + 2-Oxoglutarate <-> 4MOP + L-Glutamate | cytosol | 2.6.1.42, 2.6.1.6, 2.6.1.67 | gvg:HMPREF0421_20722 | -

Subsystem: Valine, leucine and isoleucine degradation